AGORA2 Staphylococcus aureus M0478: Exchange/demand reaction
Organism: Staphylococcus aureus M0478
183 reactions and 113 genes.

1. Demand for ATP, Cytosolic
   ATP + Water → ADP + proton + hydrogenphosphate  (cytosol)

2. DNA replication
   → DNA replication  (cytosol)
   Genes: U19_RS05715 and unknown gene and U19_RS10195 and U19_RS11610 and U19_RS11490 and U19_RS13320 and (U19_RS13875 or U19_RS05295 or U19_RS07625 or U19_RS17425) and U19_RS10760 and U19_RS16925 and U19_RS11160 and U19_RS16930 and U19_RS16910 and U19_RS13325 and U19_RS12165 and U19_RS10190 and U19_RS09480 and unknown gene and U19_RS05760 and U19_RS09585 and U19_RS11165 and U19_RS12075 and U19_RS16905 and U19_RS09670

3. Protein biosynthesis
   → Protein biosynthesis  (cytosol)
   Genes: U19_RS09105 and U19_RS05885 and U19_RS13305 and U19_RS09385 and U19_RS09700 and U19_RS14630 and U19_RS14470 and U19_RS08285 and U19_RS14595 and U19_RS12440 and U19_RS12055 and U19_RS08920 and U19_RS11830 and unknown gene and U19_RS09785 and U19_RS16900 and U19_RS12245 and U19_RS12070 and U19_RS06185 and U19_RS12050 and U19_RS06095 and U19_RS13300 and U19_RS10670 and U19_RS14585 and U19_RS11910 and U19_RS16975 and U19_RS09605 and (U19_RS11435 or U19_RS10100 or U19_RS17635) and U19_RS14575 and U19_RS16945 and U19_RS14545 and U19_RS09620 and U19_RS11980 and unknown gene and U19_RS05290 and U19_RS09100 and U19_RS06480 and U19_RS14605 and U19_RS14590 and U19_RS14560 and U19_RS14540 and U19_RS06180 and U19_RS11825 and U19_RS09535 and U19_RS14620 and U19_RS06150 and U19_RS11605 and U19_RS14515 and U19_RS14465 and U19_RS14570 and U19_RS14550 and U19_RS14535 and U19_RS09495 and U19_RS11770 and U19_RS13990 and U19_RS14635 and U19_RS06105 and U19_RS14580 and U19_RS14610 and U19_RS14615 and (U19_RS05925 or U19_RS0102890) and U19_RS06155 and U19_RS14510 and U19_RS14555 and U19_RS06145 and U19_RS05790 and U19_RS11555 and U19_RS13295 and U19_RS14495 and unknown gene and U19_RS11900 and U19_RS14505 and U19_RS14600 and U19_RS14625 and U19_RS05300 and (U19_RS10105 or U19_RS14565) and U19_RS12295

4. RNA transcription
   → RNA transcription  (cytosol)
   Genes: U19_RS09615 and U19_RS17005 and U19_RS14500 and U19_RS16895 and U19_RS10685 and unknown gene and U19_RS17000 and U19_RS06170 and U19_RS09750 and U19_RS11485 and unknown gene and U19_RS06165 and U19_RS09580

Boundary reactions, cytosol, leaves the system: 4-Hydroxy-benzyl alcohol; 5-deoxyribose; 5-Methylthio-D-ribose; S-Adenosyl-4-methylthio-2-oxobutanoate; Hydroquinone; Sodium; Biotin; 5-Deoxyadenosine; teichuronic acid (GlcA + GalNac, 45 repeating unit).

Boundary reactions, cytosol, both ways: 4,5-dihydroxy-2,3-pentanedione; Produced biomass; Peptidoglycan polymer (n-1 subunits); Sulfur.

Boundary reactions, extracellular space, both ways: 2-Oxobutanoate; 5-Aminosalicylic Acid (Mesalamine); 7-Aminoclonazepam; Acetate; N-Acetyl-5-Aminosalicylic Acid; Acetaldehyde; N-acetyl-D-glucosamine; N-Acetylisoniazid; N-acetylneuraminate; (R)-Acetoin; Adenine; Adenosine; Adenosylcobalamin; 2-Oxoglutarate; D-alanine; L-alanine; L-alanyl-L-aspartate; L-alanyl-L-glutamine; L-alanyl-L-glutamate; L-alanylglycine; L-alanyl-L-histidine; L-alanyl-L-leucine; L-alanyl-L-threonine; 7-Amino Nitrozepam; L-arabinose; Arbutin; L-arginine; Arsenobetaine; arsenite; arsenate; L-aspartate; Biotin; benzoate; Benzamide; calcium(2+); Cob(I)alamin; Cadmium; L-cysteinylglycine; Chloramphenicol; Choline; Choline sulfate; Citrate; Chloride; Carbon dioxide; Co2+; L-Carnitine; crotonobetaine; Cu2+; L-cysteine; Cytidine; Clonazepam; 2-deoxyadenosine; Deoxycytidine; Gemcitabine; 2,2-Difluorodeoxyuridine; Deoxyguanosine; Diacetyl; Deoxyinosine; 2-deoxy-D-ribose; Deoxyuridine; Ethanol; formaldehyde; Fe2+; Fe3+; Ferrichrome; Folate; Formate; D-Fructose; L-Fucose 1-phosphate; D-Glucose 6-phosphate; D-Galactose; galactitol; D-Glucosamine; gamma-butyrobetaine; D-glucose; D-gluconate; L-glutamine; L-glutamate; Glycine; Glycyl-L-asparagine; Glycyl-L-aspartate; glycine betaine; Glycerol; Glycerol 3-phosphate; Gly-Cys; Glycyl-L-glutamine; Glycyl-L-glutamate; Glycylleucine; Glycyl-L-methionine; Glycylphenylalanine; Glycylproline; Glycyl-L-tyrosine; proton; Water; Hydrogen sulfide; Hg2+; L-histidine; L-isoleucine; Inosine; Isoniazid; potassium; D-lactate; L-lactate; Lactose; L-leucine; L-lysine; L-malate; Maltose; Maltohexaose; maltotriose; D-Mannose; D-Mannose 6-phosphate; methanol; D-Methionine; L-methionine; L-methionyl-L-alanine; L-methionine-R-sulfoxide; L-Methionine Sulfoxide; magnesium; Mn2+; D-Mannitol; Menaquinone 7; Menaquinone 8; Sodium; Nicotinate; Nicotinamide; Nitrosochloramphenicol; Ammonium; nickel; Nitrite; Nitrate; Nitrazepam, Benzalin, Neozepam; O2; Ornithine; Lead; Protoheme; hydrogenphosphate; Pimelate; (R)-Pantothenate; Diphosphate; L-proline; Putrescine; R406; R788 (Fostamatinib); D-ribose; Riboflavin; Salicin; D-glucitol; D-serine; L-serine.

Boundary reactions, extracellular space, both ways: Siroheme; sulfate; Spermidine; Succinate; Sucrose; Thiamin; Thymidine; trimethylamine; Trimethylamine N-oxide; Trehalose; uracil; Urea; Uridine; L-valine; Xanthine; Zinc.

Genes: U19_RS05715, U19_RS10195, U19_RS11610, U19_RS11490, U19_RS13320, U19_RS13875, U19_RS05295, U19_RS07625, U19_RS17425, U19_RS10760, U19_RS16925, U19_RS11160, U19_RS16930, U19_RS16910, U19_RS13325, U19_RS12165, U19_RS10190, U19_RS09480, U19_RS05760, U19_RS09585, U19_RS11165, U19_RS12075, U19_RS16905, U19_RS09670, U19_RS09105, U19_RS05885, U19_RS13305, U19_RS09385, U19_RS09700, U19_RS14630, U19_RS14470, U19_RS08285, U19_RS14595, U19_RS12440, U19_RS12055, U19_RS08920, U19_RS11830, U19_RS09785, U19_RS16900, U19_RS12245, U19_RS12070, U19_RS06185, U19_RS12050, U19_RS06095, U19_RS13300, U19_RS10670, U19_RS14585, U19_RS11910, U19_RS16975, U19_RS09605, U19_RS11435, U19_RS10100, U19_RS17635, U19_RS14575, U19_RS16945, U19_RS14545, U19_RS09620, U19_RS11980, U19_RS05290, U19_RS09100, U19_RS06480, U19_RS14605, U19_RS14590, U19_RS14560, U19_RS14540, U19_RS06180, U19_RS11825, U19_RS09535, U19_RS14620, U19_RS06150, U19_RS11605, U19_RS14515, U19_RS14465, U19_RS14570, U19_RS14550, U19_RS14535, U19_RS09495, U19_RS11770, U19_RS13990, U19_RS14635, U19_RS06105, U19_RS14580, U19_RS14610, U19_RS14615, U19_RS05925, U19_RS0102890, U19_RS06155, U19_RS14510, U19_RS14555, U19_RS06145, U19_RS05790, U19_RS11555, U19_RS13295, U19_RS14495, U19_RS11900, U19_RS14505, U19_RS14600, U19_RS14625, U19_RS05300, U19_RS10105, U19_RS14565, U19_RS12295, U19_RS09615, U19_RS17005, U19_RS14500, U19_RS16895, U19_RS10685, U19_RS17000, U19_RS06170, U19_RS09750, U19_RS11485, U19_RS06165, U19_RS09580